# Steroid biosynthesis - Calothrix sp. PCC 6303
KEGG pathway calt00100
Organism: Calothrix sp. PCC 6303 (Prokaryotes > Bacteria > Cyanobacteriota > Calothrix)
The steps and any description are KEGG's general ones. This genome's genes are matched to them by orthology.
Class: Metabolism > Lipid metabolism

[Reactions]
* trans,trans-Farnesyl diphosphate => Presqualene diphosphate. 2 trans,trans-Farnesyl diphosphate <=> Diphosphate + Presqualene diphosphate (R00702, EC 2.5.1.21). Catalysed by farnesyl-diphosphate farnesyltransferase: Cal6303_3755.
* Presqualene diphosphate => Squalene. Presqualene diphosphate + NADPH + H+ <=> Diphosphate + Squalene + NADP+ (R02872, EC 2.5.1.21). Catalysed by farnesyl-diphosphate farnesyltransferase: Cal6303_3755.
